Sphingolipid metabolism in Methylocella silvestris (strain BL2 / DSM 15510 / NCIMB 13906)
Subsystem of Path2Models BMID000000141260, a genome-scale metabolic model of Methylocella silvestris (strain BL2 / DSM 15510 / NCIMB 13906). It holds 4 reactions and 4 genes.
The model assigns no subsystems; reactions are grouped by the KEGG pathway of their KEGG reaction, so a group may be only a fragment of its pathway. Arrows are two-way because the pipeline did not curate directions.

1. R06519, EC 1.14.-.-
   AH2 + dioxygen + N-acyl-sphinganine <-> N-acylsphingosine + 2 H2O + an oxidized electron acceptor  (intracellular)
   Genes: Msil_1351
   KEGG R06519

2. UDP-glucose:N-acylsphingosine D-glucosyltransferase, EC 2.4.1.80
   H(+) + UDP + beta-D-glucosyl-(1<->1)-ceramide <-> N-acylsphingosine + UDP-D-glucose(2-)  (intracellular)
   Genes: Msil_0130 or Msil_3035
   KEGG R01497, R06275

3. D-Glucosyl-N-acylsphingosine glucohydrolase, EC 3.2.1.45, 3.2.1.62
   H2O + beta-D-glucosyl-(1<->1)-ceramide <-> N-acylsphingosine + D-glucopyranose  (intracellular)
   Genes: Msil_0130 or Msil_3035
   KEGG R01498

4. Sulfatide sulfohydrolase, EC 3.1.6.1, 3.1.6.8
   2 H(+) + D-galactosyl-N-acylsphingosine + sulfate <-> galactosylceramide sulfate + H2O  (intracellular)
   Genes: Msil_3123
   KEGG R04856, R06280

Genes: Msil_1351, Msil_0130, Msil_3035, Msil_3123